Fatty acid activation in an organism or community that the file does not name
Subsystem of 796_or_mb1_mdr_rdr_dp_mb2_lib_bz_fix (JorgeAEP/JorgeEspejel_MasterThesis), a genome-scale metabolic model of an organism or community that the file does not name. It holds 5 reactions and 2 genes.
The model file names no subsystems; reactions are grouped by the subsystem or pathway that their identifiers have in BiGG, VMH, KEGG or MetaCyc, so a group may be only a fragment of its pathway.

- ATP + CoA + Hexadecanoate (n-C16:0) -> AMP + Palmitoyl-CoA (n-C16:0CoA) + Diphosphate in the cytosol. Fatty acid  CoA ligase  hexadecanoate (EC 6.2.1.3), encoded by CPMLCC_00657 or CPMLCC_02036. Rhea 30751, 30752; KEGG R01280; MetaNetX MNXR99153.
- ATP + CoA + Hexadecenoate (n-C16:1) -> AMP + Hexadecenoyl-CoA (n-C16:1CoA) + Diphosphate in the cytosol. Fatty acid  CoA ligase  hexadecenoate, encoded by CPMLCC_00657. MetaNetX MNXR99156.
- ATP + CoA + Octadecenoate (n-C18:1) -> AMP + Octadecenoyl-CoA (n-C18:1CoA) + Diphosphate in the cytosol. Fatty acid  CoA ligase  octadecenoate, encoded by CPMLCC_00657 or CPMLCC_02036. MetaNetX MNXR99168.
- ATP + CoA + Vaccenic acid -> AMP + Diphosphate + Vaccenyl coenzyme A in the cytosol. Fatty-acid--CoA ligase, encoded by CPMLCC_02036. MetaNetX MNXR99170.
- ATP + CoA + Linoleic acid (all cis C18:2) n-6 -> AMP + Linoleic coenzyme A + Diphosphate in the cytosol. Linoleic acid:CoA ligase (AMP-forming) (EC 6.2.1.3), no gene assigned. Rhea 33651, 33652; MetaNetX MNXR99175.